Path2Models BMID000000142828: Taurine and hypotaurine metabolism
Organism: Propionibacterium acnes 266
2 reactions and 5 genes.
The model assigns no subsystems; reactions are grouped by the KEGG pathway of their KEGG reaction, so a group may be only a fragment of its pathway. Arrows are two-way because the pipeline did not curate directions.

reaction | equation | compartment | EC | gene rule | PMID
MNXR621_i: L-Alanine:NAD+ oxidoreductase (deaminating) | H2O + L-alanine zwitterion + NAD(+) ⇌ H(+) + NADH(2-) + NH4(+) + pyruvate | intracellular | 1.4.1.1 | PAZ_c23710 | -
MNXR32818_i: L-glutamate:NAD+ oxidoreductase (deaminating) | H2O + NAD(+) + L-glutamate ⇌ H(+) + NADH(2-) + NH4(+) + 2-oxoglutarate | intracellular | 1.4.1.2, 1.4.1.3, 1.4.1.4 | PAZ_c13890 or PAZ_c16010 or PAZ_c11830 or PAZ_c11840 | -

Genes: PAZ_c23710, PAZ_c13890, PAZ_c16010, PAZ_c11830, PAZ_c11840